Folate biosynthesis in an organism or community that the file does not name
Subsystem of bin_41 (msysbio/microbetag), a genome-scale metabolic model of an organism or community that the file does not name. It holds 3 reactions and 3 genes.
The model file names no subsystems; reactions are grouped by the subsystem or pathway that their identifiers have in BiGG, VMH, KEGG or MetaCyc, so a group may be only a fragment of its pathway.

1. DACL
   4-aminobenzoate-glutamate + H2O + H+ <-> 4-Aminobenzoate + D-Glutamate  (cytosol)
   Genes: SCN18_26_2_15_R1_F_scaffold_230_74819_76411__

2. Dihydropteroate synthase
   2 Amino 4 hydroxy 6 hydroxymethyl 7 8 dihydropteridine + 4-Aminobenzoate -> Dihydropteroate + H2O  (cytosol)
   Genes: SCN18_26_2_15_R1_F_scaffold_10_112719_113588__
   MetaNetX MNXR142732

3. Dihydroneopterin aldolase
   Dihydroneopterin -> 2 Amino 4 hydroxy 6 hydroxymethyl 7 8 dihydropteridine + Glycolaldehyde  (cytosol)
   Genes: SCN18_26_2_15_R1_F_scaffold_139_11094_11723__
   MetaNetX MNXR138235